Glyoxylate and dicarboxylate metabolism in Streptomyces coelicolor A3(2)
Subsystem of modelS_change4_glutamate_glutamine_130917_rev_GLUDxi_GLUDyi (tjasakumelj/gem_sco), a genome-scale metabolic model of Streptomyces coelicolor A3(2). It holds 3 reactions and 5 genes.
The model file names no subsystems; reactions are grouped by the subsystem or pathway that their identifiers have in BiGG, VMH, KEGG or MetaCyc, so a group may be only a fragment of its pathway.

- O2 + Glycolate => Hydrogen peroxide + Glyoxylate in the cytoplasm. Glycolate oxidase (EC 1.1.3.15), encoded by SCO2925.
- 4-Hydroxy-2-oxoglutarate <=> Pyruvate + Glyoxylate in the cytoplasm. 2-dehydro-3-deoxy-phosphogluconate aldolase (EC 4.1.3.16, 4.1.3.42), encoded by SCO0852 or SCO2298 or SCO3473 or SCO3495.
- L-Malyl-CoA <=> Acetyl-CoA + Glyoxylate in the cytoplasm. L-malyl-CoA glyoxylate-lyase (acetyl-CoA-forming), no gene assigned.

Genes: SCO2925, SCO0852, SCO2298, SCO3473, SCO3495